Valine, leucine and isoleucine degradation in Muricauda ruestringensis (strain DSM 13258 / LMG 19739 / B1)
Subsystem of Path2Models BMID000000140577, a genome-scale metabolic model of Muricauda ruestringensis (strain DSM 13258 / LMG 19739 / B1). It holds 23 reactions and 28 genes.
The model assigns no subsystems; reactions are grouped by the KEGG pathway of their KEGG reaction, so a group may be only a fragment of its pathway. Arrows are two-way because the pipeline did not curate directions.

reaction | equation | compartment | EC | gene rule | PMID
succinyl-CoA:acetoacetate CoA-transferase | acetoacetate + succinyl-CoA(5-) <=> acetoacetyl-CoA(4-) + succinate(2-) | intracellular | 2.8.3.5 | Murru_1422 or Murru_1424 | -
Acetyl-CoA:acetyl-CoA C-acetyltransferase | CoA + acetoacetyl-CoA(4-) <=> 2 acetyl-CoA(4-) | intracellular | 2.3.1.16, 2.3.1.9 | Murru_2454 | -
(S)-3-hydroxy-3-methylglutaryl-CoA acetoacetate-lyase (acetyl-CoA-forming) | acetoacetate + acetyl-CoA(4-) <=> (3S)-3-hydroxy-3-methylglutaryl-CoA(5-) | intracellular | 4.1.3.4 | Murru_0361 or MetaCyc_GI6V_363_MONOMER | -
(S)-3-Hydroxy-3-methylglutaryl-CoA hydro-lyase (trans-3-methylglutaconyl-CoA-forming) | H2O + 3-methylglutaconyl-CoA <=> (3S)-3-hydroxy-3-methylglutaryl-CoA(5-) | intracellular | 4.2.1.18 | Murru_1226 or MetaCyc_GI6V_1458_MONOMER | -
acetyl-CoA:propanoyl-CoA 2-C-acetyltransferase | CoA + 2-methylacetoacetyl-CoA(4-) <=> acetyl-CoA(4-) + propionyl-CoA(4-) | intracellular | 2.3.1.16, 2.3.1.9 | Murru_0101 | -
Propanoyl-CoA:carbon-dioxide ligase (ADP-forming) | H(+) + (S)-methylmalonyl-CoA(5-) + ADP + phosphate <=> ATP + bicarbonate + propionyl-CoA(4-) | intracellular | 6.4.1.3 | Murru_0243 or Murru_0244 | -
R07600 | H(+) + [Dihydrolipoyllysine-residue (2-methylpropanoyl)transferase] S-(2-methylpropanoyl)dihydrolipoyllysine + Thiamine diphosphate <=> 2-Methyl-1-hydroxypropyl-TPP + Enzyme N6-(lipoyl)lysine | intracellular | 1.2.4.4 | Murru_3149 | -
R07599 | 2 H(+) + 3-methyl-2-oxobutanoate + Thiamine diphosphate <=> CO(2) + 2-Methyl-1-hydroxypropyl-TPP | intracellular | 1.2.4.4 | Murru_3149 | -
R07603 | 2 H(+) + (S)-3-methyl-2-oxovalerate + Thiamine diphosphate <=> CO(2) + 2-Methyl-1-hydroxybutyl-TPP | intracellular | 1.2.4.4 | Murru_3149 or Murru_2392 or Murru_3269 | -
R07604 | H(+) + [Dihydrolipoyllysine-residue (2-methylpropanoyl)transferase] S-(2-methylbutanoyl)dihydrolipoyllysine + Thiamine diphosphate <=> 2-Methyl-1-hydroxybutyl-TPP + Enzyme N6-(lipoyl)lysine | intracellular | 1.2.4.4 | Murru_3149 or Murru_2392 or Murru_3269 | -
enzyme N6-(dihydrolipoyl)lysine:NAD+ oxidoreductase | H(+) + NADH(2-) + Enzyme N6-(lipoyl)lysine <=> dihydrolipoylprotein + NAD(+) | intracellular | 1.8.1.4 | Murru_2392 or Murru_3269 or Murru_1801 or Murru_1802 or Murru_2200 or Murru_3149 or Murru_0733 or Murru_0734 or Murru_1943 | -
(S)-2-methylbutanoyl-CoA:enzyme N6-(dihydrolipoyl)lysine S-(2-methylbutanoyl)transferase | dihydrolipoylprotein + 2-methylbutanoyl-CoA <=> CoA + [Dihydrolipoyllysine-residue (2-methylpropanoyl)transferase] S-(2-methylbutanoyl)dihydrolipoyllysine | intracellular | 2.3.1.168 | Murru_2392 or Murru_3149 or Murru_3269 | -
(S)-Methylmalonate semialdehyde:NAD+ oxidoreductase | H2O + NAD(+) + (S)-methylmalonate semialdehyde <=> 2 H(+) + NADH(2-) + methylmalonate(2-) | intracellular | 1.2.1.3 | Murru_1167 or Murru_3186 | -
L-leucine:NAD+ oxidoreductase (deaminating) | H(+) + NADH(2-) + NH4(+) + 4-methyl-2-oxopentanoate <=> L-leucine zwitterion + H2O + NAD(+) | intracellular | 1.4.1.9 | Murru_0385 or Murru_2933 | -
L-Leucine:2-oxoglutarate aminotransferase | 4-methyl-2-oxopentanoate + L-glutamate <=> L-leucine zwitterion + 2-oxoglutarate | intracellular | 2.6.1.42, 2.6.1.6, 2.6.1.67 | Murru_0385 or Murru_2933 or MetaCyc_GI6V_387_MONOMER | -
L-Valine:2-oxoglutarate aminotransferase | 3-methyl-2-oxobutanoate + L-glutamate <=> L-valine zwitterion + 2-oxoglutarate | intracellular | 2.6.1.42, 2.6.1.6 | Murru_0385 or Murru_2933 or MetaCyc_GI6V_387_MONOMER | -
L-Isoleucine:2-oxoglutarate aminotransferase | 2-oxoglutarate + L-isoleucine zwitterion <=> (S)-3-methyl-2-oxovalerate + L-glutamate | intracellular | 2.6.1.42, 2.6.1.67 | Murru_0385 or Murru_2933 or MetaCyc_GI6V_387_MONOMER | -
L-Isoleucine:oxygen oxidoreductase (deaminating) | H2O + L-isoleucine zwitterion + dioxygen <=> NH4(+) + hydrogen peroxide + (S)-3-methyl-2-oxovalerate | intracellular | 1.4.3.2 | Murru_0385 or Murru_2933 | -
L-Valine:NAD+ oxidoreductase(deaminating) | H(+) + NADH(2-) + NH4(+) + 3-methyl-2-oxobutanoate <=> L-valine zwitterion + H2O + NAD(+) | intracellular | 1.4.1.23, 1.4.1.9 | Murru_0385 or Murru_2933 | -
R07602 | H(+) + [Dihydrolipoyllysine-residue (2-methylpropanoyl)transferase] S-(3-methylbutanoyl)dihydrolipoyllysine + Thiamine diphosphate <=> 3-Methyl-1-hydroxybutyl-TPP + Enzyme N6-(lipoyl)lysine | intracellular | 1.2.4.4 | Murru_3149 | -
R07601 | 2 H(+) + 4-methyl-2-oxopentanoate + Thiamine diphosphate <=> CO(2) + 3-Methyl-1-hydroxybutyl-TPP | intracellular | 1.2.4.4 | Murru_3149 | -
(R)-Methylmalonyl-CoA CoA-carbonylmutase | succinyl-CoA(5-) <=> (R)-methylmalonyl-CoA(5-) | intracellular | 5.4.99.2 | Murru_0248 or Murru_0249 or Murru_0397 | -
Methylmalonyl-CoA epimerase | (R)-methylmalonyl-CoA(5-) <=> (S)-methylmalonyl-CoA(5-) | intracellular | 5.1.99.1 | Murru_1290 | -

Genes: Murru_2392, Murru_3269, Murru_1801, Murru_1802, Murru_2200, Murru_3149, Murru_0733, Murru_0734, Murru_1943, Murru_2454, Murru_0361, MetaCyc_GI6V_363_MONOMER, Murru_1422, Murru_1424, Murru_1226, MetaCyc_GI6V_1458_MONOMER, Murru_0385, Murru_2933, MetaCyc_GI6V_387_MONOMER, Murru_0101, Murru_0248, Murru_0249, Murru_0397, Murru_1290, Murru_0243, Murru_0244, Murru_1167, Murru_3186